Tryptophan metabolism in Streptococcus salivarius
Subsystem of 1304.1551 (emmamglass/ProbioticsAndWomensHealth), a genome-scale metabolic model of Streptococcus salivarius. It holds 8 reactions and 7 genes.
The model file names no subsystems; reactions are grouped by the subsystem or pathway that their identifiers have in BiGG, VMH, KEGG or MetaCyc, so a group may be only a fragment of its pathway.
Gene identifiers with a prefix, such as mmai:sS8_3505, appear to be sequence matches in KEGG and can belong to other species.

- o-Aminomuconate + H2O => 4-Oxalocrotonate + NH3 in the cytosol. 2-Aminomuconate Aminohydrolase (EC 3.5.99.5), encoded by mmai:sS8_3505.
- Indole-3-acetamide + H2O => Indoleacetate + NH3 in the cytosol. Indole Acetamide Hydrolase (EC 3.5.1.4), encoded by stj:SALIVA_1117 or lagg:B0E33_10030 or fbt:D770_25305 or vei:Veis_0353.
- 5-Hydroxy-N-formylkynurenine + H2O <=> 5-Hydroxykynurenine + Formate + H+ in the cytosol. Aryl-formylamine amidohydrolase (EC 3.5.1.9), encoded by smu:SMU_1172c.
- N-Formylkynurenine + H2O <=> L-Kynurenine + Formate + H+ in the cytosol. Arylformamidase (EC 3.5.1.9), encoded by smu:SMU_1172c.
- Formylanthranilate + H2O <=> Formate + H+ + Anthranilate in the cytosol. N-Formylanthranilate amidohydrolase (EC 3.5.1.9), encoded by smu:SMU_1172c.
- L-Kynurenine + H2O => L-Alanine + H+ + Anthranilate in the cytosol. L-Kynurenine hydrolase (EC 3.7.1.3), no gene assigned.
- Serotonin + Acetyl-CoA => N-Acetylserotonin + CoA + H+ in the cytosol. Acetyl-CoA:aralkylamine N-acetyltransferase (EC 2.3.1.87), encoded by pcm:AY601_2531.
- O2 + L-Tryptophan => N-Formylkynurenine in the cytosol. L-tryptophan:oxygen 2,3-oxidoreductase (decyclizing) (EC 1.13.11.11, 1.13.11.52), no gene assigned.

Genes: mmai:sS8_3505, stj:SALIVA_1117, lagg:B0E33_10030, fbt:D770_25305, vei:Veis_0353, smu:SMU_1172c, pcm:AY601_2531